NAD Metabolism in an organism or community that the file does not name
Subsystem of P1_H3 (Mvgnu/glyclact), a genome-scale metabolic model of an organism or community that the file does not name. It holds 4 reactions and 4 genes.
The model file names no subsystems; reactions are grouped by the subsystem or pathway that their identifiers have in BiGG, VMH, KEGG or MetaCyc, so a group may be only a fragment of its pathway.

reaction | equation | compartment | EC | gene rule | PMID
DNADDP: Deamino-NAD+ nucleotidohydrolase | Deamino-NAD+ + H2O => AMP + 2 H+ + Nicotinate D-ribonucleotide | cytosol | 3.6.1.22, 3.6.1.9 | PNJCJDOM_05433 | -
NT5C: 5'-nucleotidase | H2O + Nicotinate D-ribonucleotide => Nicotinate D-ribonucleoside + Phosphate | cytosol | 3.1.3.-, 3.1.3.5 | PNJCJDOM_03641 | -
NMNHYD: Nicotinamide ribonucleotide phosphohydrolase | H2O + NMN => Phosphate + N Ribosylnicotinamide | cytosol | 3.1.3.-, 3.1.3.5 | PNJCJDOM_03641 | -
PNP: Purine nucleoside phosphorylase | Phosphate + N Ribosylnicotinamide <=> H+ + Nicotinamide + Alpha-D-Ribose 1-phosphate | cytosol | 2.4.2.1 | PNJCJDOM_01693 or PNJCJDOM_05596 | -